Organism: Saccharomyces cerevisiae
Category: Metabolic

Description:
The biosynthesis of cardiolipin (CL) begins in the endoplasmic reticulum. Glycerone phosphate interacts with an NADPH resulting in the release of NADP and glycerol 3-phosphate. Glycerol 3-phosphate reacts with glycerol-3-phosphate O-acyltransferase resulting in the release of 1-acyl-sn-glycerol 3-phosphate (lysophosphatidic acid or LysoPA). The resulting compound reacts with an acyl-CoA via lysophosphatidate acyltransferase, resulting in the release of a phosphatidic acid (PA or 1,2-diacyl-sn-glycerol 3-phosphate). Phosphatidic acid is transported to the mitochondrial outer membrane. Once in, it gets transported into the mitochondrial inner membrane. The phosphatidic acid reacts with cytidine triphosphate through a phosphatidate cytidyltransferase resulting in the release of a CDP-diacylglycerol (CDP-DG). The resulting compound reacts with a glycerol 3-phosphate through a CDP-diacylglycerol-glycerol-3-phosphate 3-phosphatidyltransferase resulting in the release of cytidine monophosphate and phosphatidylglycerophosphate (PGP). PGP reacts with phosphatidylglycerophosphatase GEP4 resulting in the release of phosphatidylglycerol (PG). PG reacts with a CDP-DG through a cardiolipin synthase resulting in the release of CL and cytidine monophosphate. Cardiolipin remodelling begins with the removal of an acyl chain to form 1-monolysocardiolipin (1-MLCL) via the lipase Cld1p. This is followed by the enzyme Taz1p transferring an acyl chain from a phospholipid (e.g. phosphatidylcholine) to reform cardiolipin.

Reactions and transport:
1. Hydrogen Ion + Glycerone phosphate + NADPH => NADP + Glycerol 3-phosphate
2. (2E)-Hexadecenoyl-CoA + Glycerol 3-phosphate => Coenzyme A + 1-palmitoylglycerol 3-phosphate; catalyst: Glycerol-3-phosphate O-acyltransferase (GPT2, SCT1)
3. Palmityl-CoA + 1-palmitoylglycerol 3-phosphate => Coenzyme A + PA(14:0/14:0); catalyst: oleoyl-CoA: lysophosphatidate acyltransferase (LOA1, ALE1, TGL4, SLC1, TGL5)
4. Transport: PA(14:0/14:0) [Mitochondrial Outer Membrane] => PA(14:0/14:0) [Inner Membrane]; transporter: Ups1/Mdm35p heterodimer (UPS1, MDM35)
5. Transport: PA(14:0/14:0) [Endoplasmic Reticulum] => PA(14:0/14:0) [Mitochondrial Outer Membrane]; transporter: ERMES COMPLEX (MMM1, MDM12, MDM10, MDM34)
6. PA(14:0/14:0) + Cytidine triphosphate + Hydrogen Ion => CDP-DG(14:0/14:0) + Pyrophosphate; catalyst: Phosphatidate cytidylyltransferase (CDS1, TAM41); EC 2.7.7.41
7. CDP-DG(14:0/14:0) + Glycerol 3-phosphate => Cytidine monophosphate + Hydrogen Ion + PGP(14:0/14:0); catalyst: CDP-diacylglycerol--glycerol-3-phosphate 3-phosphatidyltransferase (PGS1); EC 2.7.8.5
8. Water + PGP(14:0/14:0) => PG(14:0/14:0) + Phosphate; catalyst: Phosphatidylglycerophosphatase GEP4, mitochondrial (GEP4); EC 3.1.3.27
9. CDP-DG(16:1(9Z)/20:1(11Z)) + PG(14:0/14:0) => Cytidine monophosphate + Hydrogen Ion + CL(14:0/14:0/16:1(9Z)/20:1(11Z)); catalyst: Cardiolipin synthase (CMP-forming) (CRD1); EC 2.7.8.41
10. CL(14:0/14:0/16:1(9Z)/20:1(11Z)) => CL(14:0/14:0/16:1(9Z)/20:1(11Z)) (the change is not specified)
11. CL(14:0/14:0/16:1(9Z)/20:1(11Z)) => 1-MLCL(0:0/14:0/14:0/16:1(9Z)); catalyst: lipase Cldp1 (CENPK1137D_3078)
12. 1-MLCL(0:0/14:0/14:0/16:1(9Z)) => 2-MLCL(14:0/14:0/16:1(9Z)/0:0)
13. 2-MLCL(14:0/14:0/16:1(9Z)/0:0) => 2-MLCL(14:0/14:0/16:1(9Z)/0:0) (the change is not specified)
14. 2-MLCL(14:0/14:0/16:1(9Z)/0:0) => CL(14:0/14:0/16:1(9Z)/20:1(11Z)); catalyst: transacylase Taz1p (CENPK1137D_1833)

Proteins:
Glycerol-3-phosphate O-acyltransferase 2 (GPT2, P36148); Glycerol-3-phosphate O-acyltransferase 1 (SCT1, P32784); acyl-CoA:lyso-phospholipid acyltransferase (ALE1, Q08548); Probable 1-acyl-sn-glycerol-3-phosphate acyltransferase (SLC1, P33333); Lipase 4 (TGL4, P36165); Lysophosphatidic acid:oleoyl-CoA acyltransferase 1 (LOA1, Q06508); Lipase 5 (TGL5, Q12043); CDP-diacylglycerol--glycerol-3-phosphate 3-phosphatidyltransferase (PGS1, P25578); Phosphatidate cytidylyltransferase, mitochondrial (TAM41, P53230); Phosphatidylglycerophosphatase GEP4, mitochondrial (GEP4, P38812); Protein UPS1, mitochondrial (UPS1, Q05776); Mitochondrial distribution and morphology protein 34 (MDM34, P53083); Phosphatidate cytidylyltransferase (CDS1, P38221); Mitochondrial distribution and morphology protein 35 (MDM35, O60200); Maintenance of mitochondrial morphology protein 1 (MMM1, P41800); Mitochondrial distribution and morphology protein 10 (MDM10, P18409); Mitochondrial distribution and morphology protein 12 (MDM12, Q92328); Cardiolipin synthase (CMP-forming) (CRD1, Q07560); lipase Cldp1 (CENPK1137D_3078, N1P9W4); transacylase Taz1p (CENPK1137D_1833, N1NWI7)

Metabolites:
(2E)-Hexadecenoyl-CoA; 1-MLCL(0:0/14:0/14:0/16:1(9Z)); 1-palmitoylglycerol 3-phosphate; 2-MLCL(14:0/14:0/16:1(9Z)/0:0); CDP-DG(14:0/14:0); CDP-DG(16:1(9Z)/20:1(11Z)); CL(14:0/14:0/16:1(9Z)/20:1(11Z)); Coenzyme A; Cytidine monophosphate; Cytidine triphosphate; Glycerol 3-phosphate; Glycerone phosphate; Hydrogen Ion; NADP; NADPH; PA(14:0/14:0); PG(14:0/14:0); PGP(14:0/14:0); Palmityl-CoA; Phosphate; Pyrophosphate; Water

Pathway: Cardiolipin Biosynthesis CL(14:0/14:0/16:1(9Z)/20:1(11Z)) (SMP0007338, PW008196)